One subsystem of Lactobacillus plantarum strain MPL16 (Tjmoutinho/Lactobacillus), a genome-scale metabolic model of Lactiplantibacillus plantarum: 4 reactions and 3 genes.
The model file names no subsystems; reactions are grouped by the subsystem or pathway that their identifiers have in BiGG, VMH, KEGG or MetaCyc, so a group may be only a fragment of its pathway.

reaction | equation | compartment | EC | gene rule | PMID
beta-D-Galactosyl-1,4-beta-D-glucosylceramide galactohydrolase | H2O + LacCer ⇌ Galactose + Glucocerebroside | cytosol | 3.2.1.23 | 1590_._267_._peg_._2109 | -
beta-D-Galactosyl-1,4-beta-D-glucosylceramide galactohydrolase | H2O + LacCer ⇌ beta D-Galactose + Glucocerebroside | cytosol | 3.2.1.23 | 1590_._267_._peg_._2109 | -
Sphingomyelin cholinephosphohydrolase | H2O + Sphingomyelin ⇌ H+ + Ceramide + Phosphocholine | cytosol | 3.1.4.12 | 1590_._267_._peg_._2493 | -
CDPcholine:sphingosine cholinephosphotransferase | CDPcholine + Sphingoid ⇌ CMP + H+ + Sphingosyl-phosphocholine | cytosol | 2.7.8.10 | 1590_._267_._peg_._2161 | -

Subsystem: Sphingolipid metabolism